Glycolysis / Gluconeogenesis in Mycobacterium paraintracellulare
Subsystem of 1138383.25 (emmamglass/ProbioticsAndWomensHealth), a genome-scale metabolic model of Mycobacterium paraintracellulare. It holds 27 reactions and 91 genes.
The model file names no subsystems; reactions are grouped by the subsystem or pathway that their identifiers have in BiGG, VMH, KEGG or MetaCyc, so a group may be only a fragment of its pathway.
Identifiers like cap:CLDAP_39200 are KEGG genes, often of other species, which seem to stand in for this genome's matching genes.

1. Enzyme N6-(Dihydrolipoyl)Lysine:Nad+ Oxidoreductase; Dihydrolipoyl Dehydrogenase (rxn31329_c), EC 1.8.1.4
   Dihydrolipoamide-E + NAD <=> Enzyme N6-(lipoyl)lysine + NADH + H+  (cytosol)
   Genes: cap:CLDAP_39200 or cox:E0W60_31765 or cthm:CFE_2278 or mit:OCO_45820 or mdx:BTO20_29355 or gsb:GSUB_12350 or abae:CL176_03720

2. ALCOHOL-DEHYDROG-RXN (rxn38034_c), EC 1.1.1.1, 1.1.1.71
   Ethanol + NAD <=> Acetaldehyde + NADH + H+  (cytosol)
   Genes: myv:G155_19095 or bcr:BCAH187_A3528 or mit:OCO_05980 or bts:Btus_1061 or rpb:RPB_1148 or mir:OCQ_50400 or pact:CA264_20025 or lca:LSEI_2787 or mir:OCQ_19730 or msm:MSMEG_6616 or gpo:GPOL_c28920 or toy:FO059_07865 or mpa:MAP_1613c or bll:BLJ_0603 or mia:OCU_26730 or rpy:Y013_06250

3. Aldehyde Dehydrogenase, Putative (Aldh) (rxn31362_c), EC 1.2.1.3, 1.2.1.5
   H2O + NAD + Acetaldehyde <=> NADH + Acetate + 2 H+  (cytosol)
   Genes: mchi:AN480_05245 or mft:XA26_02710 or mir:OCQ_12480 or mit:OCO_11800 or mid:MIP_02362 or rop:ROP_pROB01-04030 or mid:MIP_00227 or bxe:Bxe_A0172 or mit:OCO_06050 or mid:MIP_06222 or mir:OCQ_35100 or mit:OCO_19020 or mit:OCO_49740 or mid:MIP_07359 or mir:OCQ_51300

4. Acetyl-Coa Synthetase (rxn30338_c), EC 6.2.1.1
   ATP + CoA + Acetate => PPi + AMP + Acetyl-CoA + H+  (cytosol)
   Genes: rch:RUM_09930 or mir:OCQ_04080 or msv:Mesil_1587 or lok:Loa_02491 or abf:AMK58_23185

5. pyruvate synthase (rxn35453_c), EC 1.2.7.-, 1.2.7.1
   CoA + Pyruvate + 2 Oxidizedferredoxin <=> CO2 + Acetyl-CoA + H+ + 2 Reducedferredoxin  (cytosol)
   Genes: mit:OCO_17820 or mia:OCU_17990

6. DIHYDLIPACETRANS-RXN (rxn38077_c), EC 2.3.1.12
   Acetyl-CoA + Dihydrolipoamide <=> CoA + S-Acetyldihydrolipoamide  (cytosol)
   Genes: mit:OCO_17460 or aym:YM304_08490 or abf:AMK58_15665

7. 2-(alpha-Hydroxyethyl)thiamine diphosphate:lipoamide (rxn34254_c), EC 1.2.4.1
   Lipoamide + 2-Hydroxyethyl-ThPP <=> TPP + S-Acetyldihydrolipoamide  (cytosol)
   Genes: mit:OCO_21830 or mid:MIP_01259 or mir:OCQ_15080 or mid:MIP_00160 or mit:OCO_17450

8. pyruvate dehydrogenase E1 component alpha subunit (rxn31361_c), EC 1.2.4.1, 2.2.1.6, 4.1.1.1
   TPP + Pyruvate + H+ => 2-Hydroxyethyl-ThPP + CO2  (cytosol)
   Genes: mit:OCO_21830 or mit:OCO_48480 or mit:OCO_27270 or msa:Mycsm_04004 or mid:MIP_01259 or mit:OCO_05560 or mir:OCQ_15080 or mit:OCO_36260 or mia:OCU_36750 or mit:OCO_43140 or mid:MIP_00160 or mmal:CKJ54_17390 or mir:OCQ_51310 or mit:OCO_17450

9. Aldehyde Dehydrogenase, Putative / Antiquitin, Putative (rxn31363_c), EC 1.2.1.3, 1.2.1.4, 1.2.1.5
   H2O + NADP + Acetaldehyde <=> NADPH + Acetate + 2 H+  (cytosol)
   Genes: mit:OCO_45860

10. 3-PGK (rxn38257_c), EC 2.7.2.3
   3-Phosphoglycerate + ATP <=> 1,3-Bisphospho-D-glycerate + ADP  (cytosol)
   Genes: mmm:W7S_16005

11. 3-phosphoglyceraldehyde dehydrogenase (rxn38113_c), EC 1.2.1.12, 1.2.1.59
   NAD + Phosphate + Glyceraldehyde3-phosphate <=> NADH + H+ + 1,3-Bisphospho-D-glycerate  (cytosol)
   Genes: mit:OCO_31940

12. ATP:alpha-D-glucose 6-phosphotransferase (rxn38359_c), EC 2.7.1.1, 2.7.1.2
   ATP + ALPHA-D-GLUCOSE <=> ADP + H+ + 6-O-phosphonato-alpha-D-glucopyranose  (cytosol)
   Genes: xce:Xcel_2121 or mia:OCU_43800

13. RXN-6182 (rxn38399_c), EC 5.3.1.9
   6-O-phosphonato-alpha-D-glucopyranose <=> 6-O-phosphonato-beta-D-fructofuranose  (cytosol)
   Genes: ars:ADJ73_09055 or msm:MSMEG_2114 or mit:OCO_09360 or sniv:SFSGTM_15350

14. D-fructose 1,6-diphosphatase (rxn30665_c), EC 3.1.3.11
   1,6-di-O-phosphonato-beta-D-fructofuranose + H2O <=> Phosphate + 6-O-phosphonato-beta-D-fructofuranose  (cytosol)
   Genes: mpa:MAP_2692

15. 6-phosphofructokinase (rxn38004_c), EC 2.7.1.11
   ATP + 6-O-phosphonato-beta-D-fructofuranose <=> ADP + H+ + 1,6-di-O-phosphonato-beta-D-fructofuranose  (cytosol)
   Genes: mit:OCO_36770

16. 1,6-Diphosphofructose aldolase (rxn38097_c), EC 4.1.2.13
   1,6-di-O-phosphonato-beta-D-fructofuranose <=> Glycerone-phosphate + Glyceraldehyde3-phosphate  (cytosol)
   Genes: mit:OCO_51100 or mid:MIP_07103

17. Triosephosphate Isomerase (rxn33035_c), EC 5.3.1.1
   Glyceraldehyde3-phosphate <=> Glycerone-phosphate  (cytosol)
   Genes: pdl:Pyrde_0049 or mir:OCQ_33000

18. Aldose 1-epimerase (rxn34185_c), EC 5.1.3.3
   D-Glucose <=> beta-D-Glucose  (cytosol)
   Genes: mit:OCO_47090

19. Glucokinase (rxn33404_c), EC 2.7.1.1, 2.7.1.2
   ATP + beta-D-Glucose <=> ADP + H+ + beta-D-Glucose 6-phosphate  (cytosol)
   Genes: xce:Xcel_2121 or mia:OCU_43800

20. Glucose-6-Phosphate Isomerase (rxn34220_c), EC 5.1.3.15, 5.3.1.9
   D-glucose-6-phosphate <=> beta-D-Glucose 6-phosphate  (cytosol)
   Genes: ars:ADJ73_09055 or msm:MSMEG_2114 or mit:OCO_09360 or sniv:SFSGTM_15350

21. Glucose-6-Phosphate Isomerase (rxn33486_c), EC 5.3.1.9
   beta-D-Glucose 6-phosphate <=> D-fructose-6-phosphate  (cytosol)
   Genes: ars:ADJ73_09055 or msm:MSMEG_2114 or mit:OCO_09360 or sniv:SFSGTM_15350

22. 2-Phospho-D-glycerate 2,3-phosphomutase (rxn35234_c), EC 5.4.2.1, 5.4.2.11, 5.4.2.12
   3-Phosphoglycerate <=> 2-Phospho-D-glycerate  (cytosol)
   Genes: rge:RGE_44310 or snn:EWH46_01610 or msg:MSMEI_6172 or mtw:CQW49_16905 or mid:MIP_06902 or mph:MLP_17010

23. 14-3-2-protein (rxn37953_c), EC 4.2.1.11
   2-Phospho-D-glycerate <=> H2O + Phosphoenolpyruvate  (cytosol)
   Genes: mia:OCU_10530 or pfla:Pflav_081640

24. ATP:pyruvate 2-O-phosphotransferase (rxn35242_c), EC 2.7.1.40
   ADP + Phosphoenolpyruvate + H+ <=> ATP + Pyruvate  (cytosol)
   Genes: mit:OCO_30120 or mlp:MLM_2537

25. Gtp:Oxaloacetate Carboxy-Lyase (Adding Gtp;Phosphoenolpyruvate-Forming) (rxn00305_c), EC 4.1.1.32
   Oxaloacetate + GTP <=> CO2 + GDP + Phosphoenolpyruvate  (cytosol)
   Genes: mir:OCQ_49890

26. Phosphoglucomutase (rxn33867_c), EC 5.4.2.2, 5.4.2.5
   Glucose-1-phosphate <=> D-glucose-6-phosphate  (cytosol)
   Genes: salx:SALLE_v1c03860 or mid:MIP_05759

27. Itp:Oxaloacetate Carboxy-Lyase (Adding Itp; Phosphoenolpyruvate-Forming) (rxn00519_c), EC 4.1.1.32
   Oxaloacetate + ITP => CO2 + Phosphoenolpyruvate + IDP  (cytosol)
   Genes: mir:OCQ_49890